One subsystem of 469616.30 (emmamglass/Bacterial_Pathogens_GENRE_Database), a genome-scale metabolic model of Fusobacterium mortiferum ATCC 9817: 5 reactions and 3 genes.
The model file names no subsystems; reactions are grouped by the subsystem or pathway that their identifiers have in BiGG, VMH, KEGG or MetaCyc, so a group may be only a fragment of its pathway.
Gene identifiers with a prefix, such as hpaz:K756_11830, appear to be sequence matches in KEGG and can belong to other species.

1. (5-Glutamyl)-peptide:amino-acid 5-glutamyltransferase, EC 2.3.2.2
   R-S-Glutathione + H2O <-> R-S-Cysteinylglycine + L-Glutamate  (cytosol)
   Genes: hpaz:K756_11830

2. Glutathione Gamma-Glutamylaminopeptidase, EC 2.3.2.2, 3.4.19.13
   H2O + GSH <-> L-Glutamate + Cys-Gly  (cytosol)
   Genes: hpaz:K756_11830

3. Glutathione:L-Amino-Acid 5-Glutamyltransferase, EC 2.3.2.2
   L-Amino acid + GSH <-> (5-L-Glutamyl)-L-amino acid + Cys-Gly  (cytosol)
   Genes: hpaz:K756_11830

4. L-cysteinylglycine dipeptidase, EC 3.4.11.1, 3.4.11.2, 3.4.11.23
   H2O + Cys-Gly <-> Glycine + L-Cysteine  (cytosol)
   Genes: fmo:C4N19_12910 or fmo:C4N19_07690

5. Cytosol Aminopeptidase, EC 3.4.11.1, 3.4.11.2, 3.4.11.23
   H2O + R-S-Cysteinylglycine <-> R-S-Alanine + Glycine  (cytosol)
   Genes: fmo:C4N19_12910 or fmo:C4N19_07690

Genes: hpaz:K756_11830, fmo:C4N19_12910, fmo:C4N19_07690

Subsystem: Glutathione metabolism